Arginine and proline metabolism in an organism or community that the file does not name
Subsystem of SRR9220606.asm1 (Gibbons-Lab/2021_microbiome_course_data), a genome-scale metabolic model of an organism or community that the file does not name. It holds 58 reactions and 59 genes.
The model file names no subsystems; reactions are grouped by the subsystem or pathway that their identifiers have in BiGG, VMH, KEGG or MetaCyc, so a group may be only a fragment of its pathway.

- N2-Acetyl-L-ornithine + H2O → Acetate + Ornithine in the cytosol. Acetylornithine deacetylase (EC 3.5.1.14, 3.5.1.16), encoded by k141_247_11 or k141_61_57.
- Carbamoyl phosphate + Ornithine ⇌ L-Citrulline + H+ + Phosphate in the cytosol. Ornithine carbamoyltransferase (EC 2.1.3.3), encoded by k141_807_43 or k141_807_52.
- L-Aspartate + ATP + L-Citrulline → AMP + N(omega)-(L-Arginino)succinate + H+ + Diphosphate in the cytosol. Argininosuccinate synthase (EC 6.3.4.5), encoded by k141_247_8 or k141_602_71.
- N(omega)-(L-Arginino)succinate ⇌ L-Arginine + Fumarate in the cytosol. Argininosuccinate lyase (EC 4.3.2.1), encoded by k141_247_8 or k141_602_71 or k141_761_1.
- L-Arginine + H+ → Agmatine + CO2 in the cytosol. Arginine decarboxylase (EC 4.1.1.19), encoded by k141_345_15 or k141_534_80.
- Agmatine + H2O → Putrescine + Urea in the cytosol. Agmatinase (EC 3.5.3.11), encoded by k141_534_81.
- 2-Oxoglutarate + Putrescine → 4-Aminobutanal + L-Glutamate in the cytosol. Putrescine Transaminase (EC 2.6.1.29, 2.6.1.82), encoded by k141_1067_94 or k141_249_45.
- 4-Aminobutanal + H2O + Nicotinamide adenine dinucleotide → 4-Aminobutanoate + 2 H+ + Nicotinamide adenine dinucleotide - reduced in the cytosol. Aminobutyraldehyde dehydrogenase (EC 1.2.1.-, 1.2.1.19, 1.2.1.3), encoded by k141_385_29 or k141_534_95 or k141_576_10 or k141_61_287 or k141_61_35 or k141_813_76 or k141_814_219.
- 4-Aminobutanoate + 2-Oxoglutarate → L-Glutamate + Succinic semialdehyde in the cytosol. 4-aminobutyrate transaminase (EC 2.6.1.19), encoded by k141_249_45 or k141_814_217 or k141_949_349.
- Acetyl-CoA + L-Glutamate → N-Acetyl-L-glutamate + Coenzyme A + H+ in the cytosol. N-acetylglutamate synthase (EC 2.3.1.1), encoded by k141_601_81.
- N-Acetyl-L-glutamate + ATP → N-Acetyl-L-glutamyl 5-phosphate + ADP in the cytosol. Acetylglutamate kinase (EC 2.7.2.8), encoded by k141_247_9.
- N-Acetyl-L-glutamate 5-semialdehyde + Nicotinamide adenine dinucleotide phosphate + Phosphate ⇌ N-Acetyl-L-glutamyl 5-phosphate + H+ + Nicotinamide adenine dinucleotide phosphate - reduced in the cytosol. N-acetyl-g-glutamyl-phosphate reductase (EC 1.2.1.38), encoded by k141_247_10.
- N2-Acetyl-L-ornithine + 2-Oxoglutarate ⇌ N-Acetyl-L-glutamate 5-semialdehyde + L-Glutamate in the cytosol. Acetylornithine transaminase (EC 2.6.1.11), encoded by k141_1067_94 or k141_249_45 or k141_524_31 or k141_814_217.
- N-Acetyl-L-glutamate 5-semialdehyde + H2O → Acetate + L-Glutamate 5-semialdehyde in the cytosol. N-acetylornithine deacetylase, encoded by k141_247_11.
- L-Glutamate 5-semialdehyde → 1-Pyrroline-5-carboxylate + H2O + H+ in the cytosol. L-glutamate 5-semialdehyde dehydratase (spontaneous), spontaneous (no gene).
- 1-Pyrroline-5-carboxylate + 2 H2O + Nicotinamide adenine dinucleotide → L-Glutamate + H+ + Nicotinamide adenine dinucleotide - reduced in the cytosol. 1-pyrroline-5-carboxylate dehydrogenase (EC 1.2.1.88, 1.5.1.12), encoded by k141_814_2.
- ATP + L-Glutamate → ADP + L-Glutamate 5-phosphate in the cytosol. Glutamate 5-kinase (EC 2.7.2.11), encoded by k141_597_37 or k141_597_38.
- L-Glutamate 5-phosphate + H+ + Nicotinamide adenine dinucleotide phosphate - reduced → L-Glutamate 5-semialdehyde + Nicotinamide adenine dinucleotide phosphate + Phosphate in the cytosol. Glutamate-5-semialdehyde dehydrogenase (EC 1.2.1.41), encoded by k141_597_38.
- 2-Oxoglutarate + Ornithine ⇌ L-Glutamate 5-semialdehyde + L-Glutamate in the cytosol. Ornithine transaminase (EC 2.6.1.13), encoded by k141_1067_94 or k141_524_31 or k141_814_217.
- 2-keto-4-methylthiobutyrate + L-Glutamate → 2-Oxoglutarate + L-Methionine in the cytosol. 2-keto-4-methylthiobutyrate transamination (EC 2.6.1.5, 2.6.1.57), encoded by k141_770_16.
- 2-Oxoglutarate + L erythro 4 Hydroxyglutamate → 4 Hydroxy 2 oxoglutarate + L-Glutamate in the cytosol. L erythro 4 Hydroxyglutamate2 oxoglutarate aminotransferase (EC 2.6.1.23), encoded by k141_61_217 or k141_711_56 or k141_770_16 or k141_965_58.
- 2-Oxoglutarate + N2-Succinyl-L-ornithine → L-Glutamate + N2-Succinyl-L-glutamate 5-semialdehyde in the cytosol. Succinylornithine transaminase (EC 2.6.1.81), encoded by k141_524_31 or k141_814_217.
- H2O + Nicotinamide adenine dinucleotide + N2-Succinyl-L-glutamate 5-semialdehyde → 2 H+ + Nicotinamide adenine dinucleotide - reduced + N2-Succinyl-L-glutamate in the cytosol. Succinylglutamic semialdehyde dehydrogenase (EC 1.2.1.71), encoded by k141_814_219.
- H2O + N2-Succinyl-L-glutamate → L-Glutamate + Succinate in the cytosol. Succinylglutamate desuccinylase (EC 3.5.1.96), encoded by k141_814_221.
- L-Glutamate 5-phosphate + H+ + Nicotinamide adenine dinucleotide - reduced → L-Glutamate 5-semialdehyde + Nicotinamide adenine dinucleotide + Phosphate in the cytosol. Glutamate 5 semialdehyde dehydrogenase (EC 1.2.1.41), encoded by k141_597_38.
- 1-Pyrroline-5-carboxylate + 2 H+ + Nicotinamide adenine dinucleotide phosphate - reduced → Nicotinamide adenine dinucleotide phosphate + L-Proline in the cytosol. Pyrroline-5-carboxylate reductase (EC 1.5.1.2), encoded by k141_597_68.
- Flavin adenine dinucleotide oxidized + L-Proline → 1-Pyrroline-5-carboxylate + Flavin adenine dinucleotide reduced + H+ in the cytosol. Proline dehydrogenase (EC 1.5.-.-, 1.5.99.8), encoded by k141_814_2.
- 1-Pyrroline-5-carboxylate + 2 H+ + Nicotinamide adenine dinucleotide - reduced → Nicotinamide adenine dinucleotide + L-Proline in the cytosol. Pyrroline-5-carboxylate reductase(nadh) (EC 1.5.1.2, 1.5.99.8), encoded by k141_597_68.
- L-Proline + Ubiquinone-8 → 1-Pyrroline-5-carboxylate + H+ + Ubiquinol-8 in the cytosol. Proline dehydrogenase (q8), encoded by k141_814_2.
- L-Proline ⇌ D-Proline + H+ in the cytosol. PROR, no gene assigned.
- H2O + Nicotinamide adenine dinucleotide + Succinic semialdehyde → 2 H+ + Nicotinamide adenine dinucleotide - reduced + Succinate in the cytosol. Succinate-semialdehyde dehydrogenase (NAD) (EC 1.2.1.16, 1.2.1.24), encoded by k141_449_43 or k141_602_141 or k141_602_30 or k141_61_179 or k141_61_287 or k141_813_76.
- H2O + Nicotinamide adenine dinucleotide phosphate + Succinic semialdehyde → 2 H+ + Nicotinamide adenine dinucleotide phosphate - reduced + Succinate in the cytosol. Succinate-semialdehyde dehydrogenase (NADP) (EC 1.2.1.16, 1.2.1.79), encoded by k141_449_43 or k141_602_141 or k141_61_179 or k141_61_287 or k141_813_76 or k141_814_2.
- S-Adenosylmethioninamine + Putrescine → 5-Methylthioadenosine + H+ + Spermidine in the cytosol. Spermidine synthase (EC 2.5.1.16), encoded by k141_345_77.
- 5-Methylthioadenosine + H2O → 5-Methylthio-D-ribose + Adenine in the cytosol. Methylthioadenosine nucleosidase (EC 3.2.2.16, 3.2.2.9), encoded by k141_345_40.
- 5-Methylthio-D-ribose + ATP → 5-Methylthio-5-deoxy-D-ribose 1-phosphate + ADP + H+ in the cytosol. 5-methylthioribose kinase (EC 2.7.1.100), encoded by k141_770_57.
- 5-Methylthio-5-deoxy-D-ribose 1-phosphate ⇌ 5-Methylthio-5-deoxy-D-ribulose 1-phosphate in the cytosol. 5-methylthioribose-1-phosphate isomerase (EC 5.3.1.23), encoded by k141_770_57 or k141_770_58.
- 5-Methylthio-5-deoxy-D-ribulose 1-phosphate → 2,3-diketo-5-methylthio-1-phosphopentane + H2O in the cytosol. 5-Methylthio-5-deoxy-D-ribulose 1-phosphate dehydratase (EC 4.2.1.109), encoded by k141_770_63.
- ATP + Reduced glutathione + Spermidine → ADP + Glutathionylspermidine + H+ + Phosphate in the cytosol. Glutathionylspermidine synthetase (EC 6.3.1.8, 6.3.1.9), encoded by k141_534_32.
- Glutathionylspermidine + H2O → Reduced glutathione + Spermidine in the cytosol. Glutathionylspermidine amidase (EC 3.5.1.-, 3.5.1.78), encoded by k141_534_32.
- L-Arginine + H2O → L-Citrulline + Ammonium in the cytosol. Arginine deiminase (EC 3.5.3.6), encoded by k141_807_50.
- L-Citrulline + H+ + Phosphate → Carbamoyl phosphate + Ornithine in the cytosol. Ornithine carbamoyltransferase  catabolic, encoded by k141_807_52.
- H+ + Ornithine → CO2 + Putrescine in the cytosol. Ornithine Decarboxylase (EC 4.1.1.17), encoded by k141_12_69 or k141_534_47 or k141_601_57.
- L-Arginine ⇌ D-Arginine in the cytosol. Arginine racemase, encoded by k141_770_13.
- L-Arginine + Pyruvate ⇌ 2-Oxoarginine + L-Alanine in the cytosol. L Arginine pyruvate transaminase (EC 2.6.1.84), encoded by k141_61_217.
- 2-Oxoarginine + H+ → CO2 + 4-Guanidinobutanal in the cytosol. Oxoarginine decarboxylase (EC 4.1.1.75), no gene assigned.
- 4-Guanidinobutanal + H2O + Nicotinamide adenine dinucleotide → 4 Guanidinobutanoate + 2 H+ + Nicotinamide adenine dinucleotide - reduced in the cytosol. 4 Guanidinobutanoate (EC 1.2.1.54), encoded by k141_385_29.
- 4 Guanidinobutanoate + H2O → 4-Aminobutanoate + Urea in the cytosol. 4-Guanidinobutanoate amidinohydrolase (EC 3.5.3.7), encoded by k141_534_81.
- L-Arginine + Succinyl-CoA → Coenzyme A + H+ + N2-Succinyl-L-arginine in the cytosol. Arginine succinyltransferase (EC 2.3.1.109), encoded by k141_814_218.
- 2 H2O + 2 H+ + N2-Succinyl-L-arginine → CO2 + 2 Ammonium + N2-Succinyl-L-ornithine in the cytosol. Succinylarginine dihydrolase (EC 3.5.3.23), encoded by k141_814_220.
- S-Adenosyl-L-methionine + H+ → S-Adenosylmethioninamine + CO2 in the cytosol. Adenosylmethionine decarboxylase (EC 4.1.1.50), encoded by k141_345_78.
- H2O + L-Prolinylglycine → Glycine + L-Proline in the cytosol. Aminopeptidase (pro-gly), encoded by k141_575_56 or k141_597_32 or k141_602_111 or k141_965_54.
- L-Arginine + H+ → Agmatine + CO2 in the periplasm. Arginine decarboxylase (EC 4.1.1.19), encoded by k141_534_80.
- 2 ATP + L-Glutamine + H2O + Bicarbonate → 2 ADP + Carbamoyl phosphate + L-Glutamate + 2 H+ + Phosphate in the cytosol. Carbamoyl-phosphate synthase (glutamine-hydrolysing) (EC 6.3.5.5), encoded by k141_345_155 or k141_345_156 or k141_807_56 or (k141_345_155 and k141_345_156).
- L 1 Pyrroline 3 hydroxy 5 carboxylate + 2 H+ + Nicotinamide adenine dinucleotide - reduced → Trans 4 Hydroxy L proline + Nicotinamide adenine dinucleotide in the cytosol. L hydroxyproline reductase  NAD (EC 1.5.1.12, 1.5.1.2), encoded by k141_597_68.
- L 1 Pyrroline 3 hydroxy 5 carboxylate + 2 H+ + Nicotinamide adenine dinucleotide phosphate - reduced ⇌ Trans 4 Hydroxy L proline + Nicotinamide adenine dinucleotide phosphate in the cytosol. L hydroxyproline reductase  NADP (EC 1.5.1.12, 1.5.1.2), encoded by k141_597_68.
- Trans 4 Hydroxy L proline + Nicotinamide adenine dinucleotide ⇌ L 1 Pyrroline 3 hydroxy 5 carboxylate + 2 H+ + Nicotinamide adenine dinucleotide - reduced in the cytosol. Trans-4-Hydroxy-L-proline:NAD+ 5-oxidoreductase Arginine and proline metabolism EC:1.5.1.2 (EC 1.5.1.12), encoded by k141_597_68 or k141_814_2.
- L 1 Pyrroline 3 hydroxy 5 carboxylate + 2 H2O + Nicotinamide adenine dinucleotide → L erythro 4 Hydroxyglutamate + H+ + Nicotinamide adenine dinucleotide - reduced in the cytosol. L-1-pyrroline-3-hydroxy-5-carboxylate dehydrogenase (EC 1.2.1.88, 1.5.1.12), encoded by k141_814_2.
- L 1 Pyrroline 3 hydroxy 5 carboxylate + 2 H2O + Nicotinamide adenine dinucleotide phosphate → L erythro 4 Hydroxyglutamate + H+ + Nicotinamide adenine dinucleotide phosphate - reduced in the cytosol. PY5CDHE, encoded by k141_814_2.

Genes: k141_249_45, k141_814_217, k141_949_349, k141_385_29, k141_534_95, k141_576_10, k141_61_287, k141_61_35, k141_813_76, k141_814_219, k141_247_9, k141_601_81, k141_247_11, k141_61_57, k141_1067_94, k141_524_31, k141_345_78, k141_534_81, k141_247_10, k141_575_56, k141_597_32, k141_602_111, k141_965_54, k141_345_15, k141_534_80, k141_807_50, k141_770_13, k141_247_8, k141_602_71, k141_761_1, k141_61_217, k141_814_218, k141_345_155, k141_345_156, k141_807_56, k141_711_56, k141_770_16, k141_965_58, k141_597_38, k141_597_37, k141_534_32, k141_597_68, k141_814_2, k141_770_63, k141_345_40, k141_770_57, k141_770_58, k141_807_43, k141_807_52, k141_12_69, k141_534_47, k141_601_57, k141_814_220, k141_814_221, k141_345_77, k141_449_43, k141_602_141, k141_602_30, k141_61_179